EMBL GEMs Selenomonas bovis DSM 23594: Pyruvate metabolism
Organism: Selenomonas bovis DSM 23594
5 reactions and 5 genes.
The model file names no subsystems; reactions are grouped by the subsystem or pathway that their identifiers have in BiGG, VMH, KEGG or MetaCyc, so a group may be only a fragment of its pathway.

1. Alcohol dehydrogenase (ethanol) (ALCD2x), EC 1.1.1.71
   Ethanol + NAD+ ⇌ Acetaldehyde + H+ + NADH  (cytosol)
   Genes: WP_019543065.1 or WP_019543444.1

2. Acetaldehyde dehydrogenase (acetylating) (ACALD), EC 1.2.1.10
   Acetaldehyde + CoA + NAD+ ⇌ Acetyl-CoA + H+ + NADH  (cytosol)
   Genes: WP_019543065.1

3. Succinyl-CoA:acetate CoA transferase (SUCOAACTr), EC 2.8.3.18
   Acetate + Succinyl-CoA ⇌ Acetyl-CoA + Succinate  (cytosol)
   Genes: WP_019543216.1

4. D-lactate dehydrogenase (LDH_D), EC 1.1.1.28
   D-Lactate + NAD+ ⇌ H+ + NADH + Pyruvate  (cytosol)
   Genes: WP_019542623.1

5. Oxaloacetate decarboxylase (OAADC), EC 4.1.1.3
   H+ + Oxaloacetate → CO2 + Pyruvate  (cytosol)
   Genes: WP_019543120.1